Terpenoid backbone biosynthesis in an organism or community that the file does not name
Subsystem of SRR9219854.asm1 (Gibbons-Lab/2021_microbiome_course_data), a genome-scale metabolic model of an organism or community that the file does not name. It holds 6 reactions and 4 genes.
The model file names no subsystems; reactions are grouped by the subsystem or pathway that their identifiers have in BiGG, VMH, KEGG or MetaCyc, so a group may be only a fragment of its pathway.

1. MECDPDH4E
   2-C-methyl-D-erythritol 2,4-cyclodiphosphate + Reduced ferredoxin + H+ ⇌ Oxidized ferredoxin + 1-hydroxy-2-methyl-2-(E)-butenyl 4-diphosphate + H2O  (cytosol)
   Genes: k141_220_35

2. 1-hydroxy-2-methyl-2-(E)-butenyl 4-diphosphate reductase (dmpp), EC 1.17.1.2
   1-hydroxy-2-methyl-2-(E)-butenyl 4-diphosphate + H+ + Nicotinamide adenine dinucleotide phosphate - reduced → Dimethylallyl diphosphate + H2O + Nicotinamide adenine dinucleotide phosphate  (cytosol)
   Genes: k141_157_95
   MetaNetX MNXR97525

3. 1-hydroxy-2-methyl-2-(E)-butenyl 4-diphosphate reductase (ipdp), EC 1.17.1.2
   1-hydroxy-2-methyl-2-(E)-butenyl 4-diphosphate + H+ + Nicotinamide adenine dinucleotide phosphate - reduced → H2O + Isopentenyl diphosphate + Nicotinamide adenine dinucleotide phosphate  (cytosol)
   Genes: k141_157_95
   MetaNetX MNXR100810

4. Geranylgeranyltranstransferase, EC 2.5.1.81
   Geranylgeranyl diphosphate + Isopentenyl diphosphate → All trans Pentaprenyl diphosphate + Diphosphate  (cytosol)
   Genes: k141_109_115 or k141_70_76
   Rhea 25694, 25695; KEGG R07475; MetaNetX MNXR100137

5. Trans pentaprenyltranstransferase, EC 2.5.1.-
   Isopentenyl diphosphate + All trans Pentaprenyl diphosphate → All trans Hexaprenyl diphosphate + Diphosphate  (cytosol)
   Genes: k141_109_115
   Rhea 22632, 22633; KEGG R05613; MetaNetX MNXR103150

6. 2C-methyl-D-erythritol 2,4 cyclodiphosphate dehydratase
   2-C-methyl-D-erythritol 2,4-cyclodiphosphate + Nicotinamide adenine dinucleotide phosphate - reduced → 1-hydroxy-2-methyl-2-(E)-butenyl 4-diphosphate + H2O + Nicotinamide adenine dinucleotide phosphate  (cytosol)
   Genes: k141_220_35
   MetaNetX MNXR101451

Genes: k141_157_95, k141_109_115, k141_70_76, k141_220_35